Glycolysis/gluconeogenesis in Klebsiella pneumoniae UHKPC29
Subsystem of AGORA2 Klebsiella pneumoniae UHKPC29, a genome-scale metabolic model of Klebsiella pneumoniae UHKPC29, version 2.01. It holds 38 reactions and 108 genes.
Reactions are grouped by the subsystem they have in other AGORA2 strains.

1. 6-phospho-beta-glucosidase (6PHBG), EC 3.2.1.86
   H2O + Salicin 6-phosphate -> 2-(Hydroxymethyl)phenol + D-Glucose 6-phosphate  (cytoplasm)
   Genes: WP_002886908.1 or HK47_RS01125 or HK47_RS24490 or WP_002895865.1 or WP_004148093.1 or HK47_RS15765 or WP_002913829.1 or WP_002914970.1 or WP_002914881.1 or HK47_RS23945 or HK47_RS02535 or WP_002912837.1 or WP_002916322.1 or HK47_RS03940 or HK47_RS10890 or WP_002901977.1

2. alpha-D-Glucose 6-phosphate ketol-isomerase (G6PI), EC 5.3.1.9
   D-Glucose 6-phosphate <-> beta-D-glucose 6-phosphate  (cytoplasm)
   Genes: WP_002884631.1 or HK47_RS16250

3. beta-D-Glucose 6-phosphate ketol-isomerase (G6PI3), EC 5.3.1.9
   beta-D-glucose 6-phosphate <-> D-Fructose 6-phosphate  (cytoplasm)
   Genes: WP_002884631.1 or HK47_RS16250

4. Phosphofructokinase (PFK), EC 2.7.1.11
   ATP + D-Fructose 6-phosphate -> ADP + D-Fructose 1,6-bisphosphate + H+  (cytoplasm)
   Genes: HK47_RS04100 or HK47_RS19450 or HK47_RS19300

5. Fructose-Bisphosphate Aldolase (FBA), EC 4.1.2.13
   D-Fructose 1,6-bisphosphate <-> Dihydroxyacetone phosphate + Glyceraldehyde 3-phosphate  (cytoplasm)
   Genes: HK47_RS01015 or HK47_RS07205 or HK47_RS02675

6. Triose-Phosphate Isomerase (TPI), EC 5.3.1.1
   Dihydroxyacetone phosphate <-> Glyceraldehyde 3-phosphate  (cytoplasm)
   Genes: HK47_RS23560 or HK47_RS22110 or WP_002914818.1

7. Glyceraldehyde-3-Phosphate Dehydrogenase (GAPD), EC 1.2.1.12, 1.2.1.59
   Glyceraldehyde 3-phosphate + NAD+ + phosphate <-> 3-Phospho-D-glyceroyl phosphate + H+ + NADH  (cytoplasm)
   Genes: HK47_RS15260 or HK47_RS26135

8. Acylphosphatase (ACYP), EC 3.6.1.7
   3-Phospho-D-glyceroyl phosphate + H2O -> 3-Phospho-D-glycerate + H+ + phosphate  (cytoplasm)
   Genes: HK47_RS20540

9. Phosphoglycerate Kinase (PGK), EC 2.7.2.3
   3-Phospho-D-glycerate + ATP <-> 3-Phospho-D-glyceroyl phosphate + ADP  (cytoplasm)
   Genes: WP_002916508.1 or HK47_RS01010

10. D-Glyceraldehyde-3-phosphate:NADP+ oxidoreductase(phosphorylating) (GAPD_NADP), EC 1.2.1.13, 1.2.1.59
   Glyceraldehyde 3-phosphate + NADP+ + phosphate <-> 3-Phospho-D-glyceroyl phosphate + H+ + NADPH  (cytoplasm)
   Genes: HK47_RS17995 or HK47_RS14525 or HK47_RS04465

11. Phosphoglycerate Mutase (PGM), EC 5.4.2.1, 5.4.2.11, 5.4.2.12
   D-Glycerate 2-phosphate <-> 3-Phospho-D-glycerate  (cytoplasm)
   Genes: HK47_RS24175 or HK47_RS09515 or HK47_RS17560 or HK47_RS22355 or WP_004152046.1

12. Fructose-Bisphosphatase (FBP), EC 3.1.3.11
   D-Fructose 1,6-bisphosphate + H2O -> D-Fructose 6-phosphate + phosphate  (cytoplasm)
   Genes: HK47_RS22130 or HK47_RS06850 or HK47_RS14625

13. Glucose-6-Phosphate Isomerase (PGI), EC 5.3.1.9
   D-Glucose 6-phosphate <-> D-Fructose 6-phosphate  (cytoplasm)
   Genes: WP_002884631.1 or HK47_RS16250

14. Phosphoglucomutase (PGMT), EC 5.4.2.2, 5.4.2.5, 5.4.2.8
   D-Glucose 1-phosphate <-> D-Glucose 6-phosphate  (cytoplasm)
   Genes: HK47_RS16005

15. Salicin 6 phosphate glucohydrolase (6PHBG2), EC 3.2.1.86
   H2O + Salicin 6-phosphate -> 2-(Hydroxymethyl)phenol + beta-D-glucose 6-phosphate  (cytoplasm)
   Genes: HK47_RS18815 or WP_002886908.1 or HK47_RS01125 or WP_004148093.1 or WP_002895865.1 or HK47_RS24490 or HK47_RS15765 or WP_002913829.1 or WP_002914881.1 or WP_002914970.1 or WP_002916322.1 or HK47_RS02535 or WP_002912837.1 or HK47_RS23945 or HK47_RS03940 or HK47_RS10890 or WP_002901977.1 or HK47_RS02535 or WP_002912837.1 or WP_002916322.1 or HK47_RS23945 or WP_002914881.1 or WP_002914970.1 or WP_002901977.1 or HK47_RS03940 or HK47_RS10890 or WP_002895865.1 or WP_004148093.1 or HK47_RS24490 or WP_002886908.1 or HK47_RS01125 or WP_002913829.1 or HK47_RS15765

16. Arbutin 6-phosphate glucohydrolase (AB6PGH), EC 3.2.1.86
   Arbutin 6-phosphate + H2O -> D-Glucose 6-phosphate + Hydroquinone  (cytoplasm)
   Genes: HK47_RS24490 or WP_004148093.1 or WP_002895865.1 or WP_002886908.1 or HK47_RS01125 or WP_002913829.1 or HK47_RS15765 or HK47_RS23945 or WP_002916322.1 or HK47_RS02535 or WP_002912837.1 or WP_002914970.1 or WP_002914881.1 or WP_002901977.1 or HK47_RS03940 or HK47_RS10890

17. Arbutin 6-phosphate glucohydrolase (AB6PGH2), EC 3.2.1.86
   Arbutin 6-phosphate + H2O -> beta-D-glucose 6-phosphate + Hydroquinone  (cytoplasm)
   Genes: HK47_RS18815 or HK47_RS02535 or WP_002912837.1 or WP_002916322.1 or HK47_RS23945 or WP_002914881.1 or WP_002914970.1 or WP_002901977.1 or HK47_RS10890 or HK47_RS03940 or WP_004148093.1 or WP_002895865.1 or HK47_RS24490 or WP_002886908.1 or HK47_RS01125 or WP_002913829.1 or HK47_RS15765 or WP_002895865.1 or WP_004148093.1 or HK47_RS24490 or WP_002886908.1 or HK47_RS01125 or WP_002913829.1 or HK47_RS15765 or WP_002916322.1 or HK47_RS02535 or WP_002912837.1 or HK47_RS23945 or WP_002914881.1 or WP_002914970.1 or WP_002901977.1 or HK47_RS10890 or HK47_RS03940

18. alcohol dehydrogenase (ethanol) (ALCD2x), EC 1.1.1.1, 1.1.1.71
   Ethanol + NAD+ <-> Acetaldehyde + H+ + NADH  (cytoplasm)
   Genes: HK47_RS04500 or HK47_RS10350 or HK47_RS23525 or WP_002904422.1 or WP_004151164.1 or WP_004151427.1 or HK47_RS0126725 or HK47_RS04015 or HK47_RS14345 or WP_002901258.1 or WP_004151585.1 or WP_002886990.1 or HK47_RS22005 or WP_002901714.1 or HK47_RS23525 or WP_002904422.1 or HK47_RS04500 or HK47_RS10350 or HK47_RS0126725 or WP_004151427.1 or WP_004151164.1 or WP_002901258.1 or HK47_RS14345 or HK47_RS04015 or WP_002886990.1 or HK47_RS22005 or WP_002901714.1 or WP_004151585.1

19. Aldehyde Dehydrogenase (Acetaldehyde, NAD) (ALDD2x), EC 1.2.1.3, 1.2.1.5
   Acetaldehyde + H2O + NAD+ -> Acetate + 2 H+ + NADH  (cytoplasm)
   Genes: WP_004151568.1 or WP_004150814.1 or WP_004152003.1 or HK47_RS06010 or WP_004151035.1 or HK47_RS19030 or WP_004151779.1 or WP_004151810.1 or HK47_RS00980 or WP_002915818.1 or WP_002901243.1

20. Acetyl Coenzyme A Synthetase (ACS), EC 6.2.1.1
   Acetate + ATP + CoA -> Acetyl-CoA + AMP + Diphosphate  (cytoplasm)
   Genes: WP_002885145.1 or HK47_RS09725

21. pyruvate dehydrogenase (dihydrolipoamide) reversible (PDHbr), EC 2.3.1.12
   S-Acetyldihydrolipoamide + CoA <-> Acetyl-CoA + dihydrolipoamide  (cytoplasm)
   Genes: HK47_RS16905 or HK47_RS10075

22. pyruvate dehydrogenase (dihydrolipoamide dehydrogenase) (PDHc), EC 1.8.1.4
   dihydrolipoamide + NAD+ -> H+ + lipoamide + NADH  (cytoplasm)
   Genes: HK47_RS10080 or WP_004151782.1

23. Thiamin diphosphate carboxylase (THMPPC)
   Acetaldehyde + Thiamine diphosphate <-> Hydroxy ethyl Thiamin diphosphate  (cytoplasm)
   Genes: HK47_RS13560 or HK47_RS13560

24. aldehyde dehydrogenase D glyceraldehyde NAD (ALDD8x)
   D-Glyceraldehyde + H2O + NAD+ -> D-glycerate + 2 H+ + NADH  (cytoplasm)
   Genes: HK47_RS06010 or WP_004151035.1 or HK47_RS19030 or WP_004151779.1 or WP_004151810.1 or WP_004151568.1 or WP_004150814.1 or WP_004152003.1 or WP_002915818.1 or WP_002901243.1 or HK47_RS00980

25. 6-phospho-beta-glucosidase (BGLA1), EC 3.2.1.86
   6-Phospho-beta-D-glucosyl-(1,4)-D-glucose + H2O -> D-Glucose 6-phosphate + D-glucose  (cytoplasm)
   Genes: WP_004148093.1 or WP_002895865.1 or HK47_RS24490 or HK47_RS01125 or WP_002886908.1 or WP_002913829.1 or HK47_RS15765 or WP_002916322.1 or HK47_RS02535 or WP_002912837.1 or HK47_RS23945 or WP_002914881.1 or WP_002914970.1 or WP_002901977.1 or HK47_RS03940 or HK47_RS10890 or WP_002886908.1 or HK47_RS01125 or WP_002895865.1 or WP_004148093.1 or HK47_RS24490 or HK47_RS15765 or WP_002913829.1 or WP_002914881.1 or WP_002914970.1 or HK47_RS02535 or WP_002912837.1 or WP_002916322.1 or HK47_RS23945 or HK47_RS10890 or HK47_RS03940 or WP_002901977.1

26. aldose 1-epimerase (glucose), reversible (GALM1r), EC 5.1.3.3
   beta D-glucose <-> D-glucose  (cytoplasm)
   Genes: WP_002914015.1 or HK47_RS24180 or HK47_RS24195

27. Hexokinase (D-Glucose:ATP) (HEX1), EC 2.7.1.1, 2.7.1.2
   ATP + D-glucose -> ADP + D-Glucose 6-phosphate + H+  (cytoplasm)
   Genes: HK47_RS13570 or WP_002913377.1 or HK47_RS19420

28. Enolase (ENO), EC 4.2.1.11
   D-Glycerate 2-phosphate <-> H2O + Phosphoenolpyruvate  (cytoplasm)
   Genes: WP_002915213.1 or HK47_RS18455 or WP_004151109.1 or HK47_RS13980

29. Pyruvate Kinase (PYK), EC 2.7.1.40
   ADP + H+ + Phosphoenolpyruvate -> ATP + Pyruvate  (cytoplasm)
   Genes: WP_002911440.1 or WP_002908859.1 or HK47_RS25570 or HK47_RS20385

30. L-Lactate Dehydrogenase (LDH_L), EC 1.1.1.27
   L-lactate + NAD+ <-> H+ + NADH + Pyruvate  (cytoplasm)
   Genes: HK47_RS22390 or HK47_RS04480 or WP_002904491.1 or HK47_RS20330 or HK47_RS20330 or WP_002904491.1 or HK47_RS04480 or HK47_RS22390

31. phosphoenolpyruvate synthase (PPS), EC 2.7.9.2
   ATP + H2O + Pyruvate -> AMP + 2 H+ + Phosphoenolpyruvate + phosphate  (cytoplasm)
   Genes: WP_002909055.1 or HK47_RS20245

32. fructose-1-phosphate kinase (FRUK), EC 2.7.1.56
   ATP + D-Fructose 1-phosphate -> ADP + D-Fructose 1,6-bisphosphate + H+  (cytoplasm)
   Genes: (unknown gene and (HK47_RS02425 or WP_002917970.1 or WP_002912941.1)) or HK47_RS24185 or WP_002895144.1

33. Glucose-1-phosphatase, irreversible (G1PPi)
   D-Glucose 1-phosphate + H2O -> D-glucose + phosphate  (cytoplasm)
   Genes: HK47_RS14450

34. glucose-1-phosphate adenylyltransferase (GLGC), EC 2.7.7.27
   ATP + D-Glucose 1-phosphate + H+ -> ADP alpha-D-glucoside(2-) + Diphosphate  (cytoplasm)
   Genes: (WP_002920566.1 or HK47_RS23115) and unknown gene

35. ATPD-glucose 6-phosphotransferase (HEXb), EC 2.7.1.1
   ATP + beta D-glucose -> ADP + beta-D-glucose 6-phosphate + H+  (cytoplasm)
   Genes: HK47_RS13570 or HK47_RS19420 or WP_002913377.1

36. 3-Phospho-D-erythronate hydro-lyase (PEHL)
   3-Phospho-D-erythronate <-> H2O + Phosphoenol-4-deoxy-3-tetrulosonate  (cytoplasm)
   Genes: HK47_RS13980 or WP_004151109.1

37. Phosphoenolpyruvate Carboxykinase (GTP) (PEPCK), EC 4.1.1.32
   GTP + Oxaloacetate -> CO2 + GDP + Phosphoenolpyruvate  (cytoplasm)
   Genes: HK47_RS22235 or WP_002922591.1

38. Phosphofructokinase (PFK_2), EC 2.7.1.11
   ATP + D-Tagatose 6-phosphate -> ADP + H+ + D-Tagatose 1,6-biphosphate  (cytoplasm)
   Genes: (unknown gene and (WP_002912941.1 or HK47_RS02425 or WP_002917970.1)) or HK47_RS19450 or HK47_RS19300 or WP_002910406.1 or WP_002895144.1 or HK47_RS24185

Genes: WP_002886908.1, HK47_RS01125, HK47_RS24490, WP_002895865.1, WP_004148093.1, HK47_RS15765, WP_002913829.1, WP_002914970.1, WP_002914881.1, HK47_RS23945, HK47_RS02535, WP_002912837.1, WP_002916322.1, HK47_RS03940, HK47_RS10890, WP_002901977.1, HK47_RS18815, WP_002885145.1, HK47_RS09725, HK47_RS20540, HK47_RS04500, HK47_RS10350, HK47_RS23525, WP_002904422.1, WP_004151164.1, WP_004151427.1, HK47_RS0126725, HK47_RS04015, HK47_RS14345, WP_002901258.1, WP_004151585.1, WP_002886990.1, HK47_RS22005, WP_002901714.1, WP_004151568.1, WP_004150814.1, WP_004152003.1, HK47_RS06010, WP_004151035.1, HK47_RS19030, WP_004151779.1, WP_004151810.1, HK47_RS00980, WP_002915818.1, WP_002901243.1, WP_002915213.1, HK47_RS18455, WP_004151109.1, HK47_RS13980, HK47_RS01015, HK47_RS07205, HK47_RS02675, HK47_RS22130, HK47_RS06850, HK47_RS14625, HK47_RS02425, WP_002917970.1, WP_002912941.1, HK47_RS24185, WP_002895144.1, HK47_RS14450, WP_002884631.1, HK47_RS16250, WP_002914015.1, HK47_RS24180, HK47_RS24195, HK47_RS15260, HK47_RS26135, HK47_RS17995, HK47_RS14525, HK47_RS04465, WP_002920566.1, HK47_RS23115, HK47_RS13570, WP_002913377.1, HK47_RS19420, HK47_RS22390, HK47_RS04480, WP_002904491.1, HK47_RS20330, HK47_RS16905, HK47_RS10075, HK47_RS10080, WP_004151782.1, HK47_RS22235, WP_002922591.1, HK47_RS04100, HK47_RS19450, HK47_RS19300, WP_002910406.1, WP_002916508.1, HK47_RS01010, HK47_RS24175, HK47_RS09515, HK47_RS17560, HK47_RS22355, WP_004152046.1, HK47_RS16005, WP_002909055.1, HK47_RS20245, WP_002911440.1, WP_002908859.1, HK47_RS25570, HK47_RS20385, HK47_RS13560, HK47_RS23560, HK47_RS22110, WP_002914818.1